One subsystem of EMBL GEMs Methyloversatilis universalis FAM5, a genome-scale metabolic model of Methyloversatilis universalis FAM5: 3 reactions and 2 genes.
The model file names no subsystems; reactions are grouped by the subsystem or pathway that their identifiers have in BiGG, VMH, KEGG or MetaCyc, so a group may be only a fragment of its pathway.

1. HSDx, EC 1.1.1.3
   L-Homoserine + NAD+ <=> L-Aspartate 4-semialdehyde + H+ + NADH  (cytosol)
   Genes: WP_008059007.1

2. L-allo-Threonine Aldolase, EC 4.1.2.5
   L-Allo-threonine => Acetaldehyde + Glycine  (cytosol)
   Genes: WP_008058633.1

3. Threonine aldolase, EC 4.1.2.5
   L-Threonine => Acetaldehyde + Glycine  (cytosol)
   Genes: WP_008058633.1

Subsystem: Glycine, serine, alanine, and threonine metabolism